Cardiolipin Biosynthesis CL(22:5(4Z,7Z,10Z,13Z,16Z)/14:0/18:4(6Z,9Z,12Z,15Z)/18:0) (SMP0229631)

Organism: Homo sapiens
Category: Metabolite Pathway / Metabolic

Description
Cardiolipin (CL) is an important component of the inner mitochondrial membrane where it constitutes about 20% of the total lipid composition. It is essential for the optimal function of numerous enzymes that are involved in mitochondrial energy metabolism (Wikipedia). Cardiolipin biosynthesis occurs mainly in the mitochondria, but there also exists an alternative synthesis route for CDP-diacylglycerol that takes place in the endoplasmic reticulum. This second route may supplement this pathway. All membrane-localized enzymes are coloured dark green in the image. First, dihydroxyacetone phosphate (or glycerone phosphate) from glycolysis is used by the cytosolic enzyme glycerol-3-phosphate dehydrogenase [NAD(+)] to synthesize sn-glycerol 3-phosphate. Second, the mitochondrial outer membrane enzyme glycerol-3-phosphate acyltransferase esterifies an acyl-group to the sn-1 position of sn-glycerol 3-phosphate to form 1-acyl-sn-glycerol 3-phosphate (lysophosphatidic acid or LPA). Third, the enzyme 1-acyl-sn-glycerol-3-phosphate acyltransferase converts LPA into phosphatidic acid (PA or 1,2-diacyl-sn-glycerol 3-phosphate) by esterifying an acyl-group to the sn-2 position of the glycerol backbone. PA is then transferred to the inner mitochondrial membrane to continue cardiolipin synthesis. Fourth, magnesium-dependent phosphatidate cytidylyltransferase catalyzes the conversion of PA into CDP-diacylglycerol. Fifth, CDP-diacylglycerol--glycerol-3-phosphate 3-phosphatidyltransferase synthesizes phosphatidylglycerophosphate (PGP). Sixth, phosphatidylglycerophosphatase and protein-tyrosine phosphatase dephosphorylates PGP to form phosphatidylglycerol (PG). Last, cardiolipin synthase catalyzes the synthesis of cardiolipin by transferring a phosphatidyl group from a second CDP-diacylglycerol to PG. It requires a divalent metal cation cofactor.

Reactions among these elements
1. Dihydroxyacetone phosphate + NADH => Glycerol 3-phosphate + NAD; catalysed by Glycerol-3-phosphate dehydrogenase [NAD(+)], cytoplasmic (GPD1)
2. Osbondoyl-CoA + Glycerol 3-phosphate => Coenzyme A + LysoPA(22:5(4Z,7Z,10Z,13Z,16Z)/0:0); catalysed by Glycerol-3-phosphate acyltransferase (GPAM)

Proteins
Glycerol-3-phosphate dehydrogenase [NAD(+)], cytoplasmic (GPD1, P21695); 1-Acyl-sn-glycerol-3-phosphate acyltransferase epsilon (AGPAT5, Q9NUQ2); Phosphatidate cytidylyltransferase 2 (CDS2, O95674); CDP-diacylglycerol--glycerol-3-phosphate 3-phosphatidyltransferase, mitochondrial (PGS1, Q32NB8); Phosphatidylglycerophosphatase and protein-tyrosine phosphatase 1 (PTPMT1, Q8WUK0); Cardiolipin synthase (CRLS1, Q9UJA2); Glycerol-3-phosphate acyltransferase

Genes in the diagram
GPAM

Metabolites
Coenzyme A; Cytidine monophosphate; Cytidine triphosphate; Dihydroxyacetone phosphate; Glycerol 3-phosphate; Hydrogen Ion; LysoPA(22:5(4Z,7Z,10Z,13Z,16Z)/0:0); NAD; NADH; Osbondoyl-CoA; PA(22:5(4Z,7Z,10Z,13Z,16Z)/14:0); PG(16:0/16:0); Phosphate; Pyrophosphate; Tetradecanoyl-CoA ; Water

References
PMID 16678169, PMID 21173190, PMID 22409430, PMID 16460752, PMID 24549054, PMID 7772607, PMID 14702039, PMID 17974005